Streptomycin biosynthesis in Streptococcus pseudopneumoniae IS7493
Subsystem of 1054460.4 (emmamglass/ProbioticsAndWomensHealth), a genome-scale metabolic model of Streptococcus pseudopneumoniae IS7493. It holds 3 reactions and 6 genes.
The model file names no subsystems; reactions are grouped by the subsystem or pathway that their identifiers have in BiGG, VMH, KEGG or MetaCyc, so a group may be only a fragment of its pathway.
Gene identifiers with a prefix, such as fmo:C4N19_01680, appear to be sequence matches in KEGG and can belong to other species.

1. Hexokinase (rxn34232_c), EC 2.7.1.1, 2.7.1.2
   ATP + D-Glucose ⇌ D-glucose-6-phosphate + ADP + H+  (cytosol)
   Genes: fmo:C4N19_01680 or cbe:Cbei_4565 or std:SPPN_03490 or myl:C3E77_01360

2. Myo-Inositol-1(Or 4)-Monophosphatase (rxn28001_c), EC 3.1.3.25
   Inositol 3-phosphate + H2O → Phosphate + L-Inositol  (cytosol)
   Genes: spw:SPCG_1391

3. myo-Inositol:NAD+ 2-oxidoreductase (rxn00879_c), EC 1.1.1.18
   NAD + L-Inositol ⇌ 2-Inosose + NADH + H+  (cytosol)
   Genes: arf:AR1Y2_2785

Genes: fmo:C4N19_01680, cbe:Cbei_4565, std:SPPN_03490, myl:C3E77_01360, spw:SPCG_1391, arf:AR1Y2_2785